One subsystem of Path2Models BMID000000140275, a genome-scale metabolic model of Thiobacillus denitrificans (strain ATCC 25259): 1 reaction and 1 gene.
The model assigns no subsystems; reactions are grouped by the KEGG pathway of their KEGG reaction, so a group may be only a fragment of its pathway. Arrows are two-way because the pipeline did not curate directions.

- H(+) + NADH(2-) + ethylbenzene + dioxygen <=> cis-1,2-dihydro-3-ethylcatechol + NAD(+) in the intracellular. R05440 (EC 1.14.12.-), encoded by Tbd_0271.

Subsystem: Ethylbenzene degradation